Metabolic pathways - Stutzerimonas kunmingensis (part 3 of 8)
KEGG pathway pkg01100
Organism: Stutzerimonas kunmingensis (Prokaryotes > Bacteria > other Gammaproteobacteria > Stutzerimonas)
Genes are placed on KEGG's reference pathway by orthology. The organism may not use every step.

Siroheme biosynthesis, glutamyl-tRNA => siroheme (module M00846, complete in this genome):
Step 3: 5-Aminolevulinate <=> Porphobilinogen. Reaction R00036 (hemB), as in step 4 of module M00121.
Step 4: Porphobilinogen <=> Hydroxymethylbilane. Reaction R00084 (hemC), as in step 5 of module M00121.
Step 5: Hydroxymethylbilane <=> Uroporphyrinogen III. Reaction R03165 (LW136_19615), as in step 6 of module M00121.
Step 6: Uroporphyrinogen III <=> Precorrin 2. 2 S-Adenosyl-L-methionine + Uroporphyrinogen III <=> 2 S-Adenosyl-L-homocysteine + Precorrin 2 (R03194, EC 2.1.1.107). Catalysed by uroporphyrin-III C-methyltransferase / precorrin-2 dehydrogenase / sirohydrochlorin ferrochelatase: cysG (LW136_12785); uroporphyrin-III C-methyltransferase: cobA (LW136_03625), cobA (LW136_13560); uroporphyrin-III C-methyltransferase: LW136_19610.
Step 7: Precorrin 2 <=> Sirohydrochlorin. Precorrin 2 + NAD+ <=> Sirohydrochlorin + NADH + H+ (R03947, EC 1.3.1.76). Catalysed by uroporphyrin-III C-methyltransferase / precorrin-2 dehydrogenase / sirohydrochlorin ferrochelatase: cysG.
Step 8: Sirohydrochlorin <=> Siroheme. Siroheme + 2 H+ <=> Fe2+ + Sirohydrochlorin (R02864, EC 4.99.1.4). Catalysed by uroporphyrin-III C-methyltransferase / precorrin-2 dehydrogenase / sirohydrochlorin ferrochelatase: cysG.

Ubiquinone biosynthesis, O2-independent, prokaryotes, chorismate (+ polyprenyl-PP) => ubiquinol (module M00989, complete in this genome):
Step 1: Chorismate <=> 4-Hydroxybenzoate. Reaction R01302 (LW136_20100), as in step 1 of module M00117.
Step 2: 4-Hydroxybenzoate + all-trans-Polyprenyl diphosphate <=> 4-Hydroxy-3-polyprenylbenzoate. Reaction R05000 (ubiA), as in step 2 of module M00117.
Step 3: 4-Hydroxy-3-polyprenylbenzoate <=> 2-Polyprenylphenol. Reaction R04985 (ubiD, ubiX), as in step 3 of module M00117.
Step 4: 2-Polyprenylphenol <=> 2-Polyprenyl-6-hydroxyphenol. 2-Polyprenylphenol + Prephenate + Acceptor <=> 2-Polyprenyl-6-hydroxyphenol + Phenylpyruvate + CO2 + Reduced acceptor (R13439, EC 1.97.1.15). Catalysed by 2-(all-trans-polyprenyl)phenol 6-hydroxylase (prephenate) UbiU: LW136_15170; 2-(all-trans-polyprenyl)phenol 6-hydroxylase (prephenate) UbiV: LW136_15165.
Step 5: 2-Polyprenyl-6-hydroxyphenol <=> 2-Polyprenyl-6-methoxyphenol. Reaction R08769 (ubiG), as in step 5 of module M00117.
Step 6: 2-Polyprenyl-6-methoxyphenol <=> 2-Methoxy-6-all-trans-polyprenyl-1,4-benzoquinol. 2-Polyprenyl-6-methoxyphenol + Prephenate + Acceptor <=> 2-Methoxy-6-all-trans-polyprenyl-1,4-benzoquinol + Phenylpyruvate + CO2 + Reduced acceptor (R13440, EC 1.97.1.15). Catalysed by 2-(all-trans-polyprenyl)phenol 6-hydroxylase (prephenate) UbiU: LW136_15170; 2-(all-trans-polyprenyl)phenol 6-hydroxylase (prephenate) UbiV: LW136_15165.
Step 7: 2-Methoxy-6-all-trans-polyprenyl-1,4-benzoquinol <=> 5-Methoxy-2-methyl-3-(all-trans-polyprenyl)benzene-1,4-diol. Reaction R09737 (ubiE), as in step 7 of module M00117.
Step 8: 5-Methoxy-2-methyl-3-(all-trans-polyprenyl)benzene-1,4-diol <=> 3-Demethylubiquinol. 5-Methoxy-2-methyl-3-(all-trans-polyprenyl)benzene-1,4-diol + Prephenate + Acceptor <=> 3-Demethylubiquinol + Phenylpyruvate + CO2 + Reduced acceptor (R13441, EC 1.97.1.15). Catalysed by 2-(all-trans-polyprenyl)phenol 6-hydroxylase (prephenate) UbiU: LW136_15170; 2-(all-trans-polyprenyl)phenol 6-hydroxylase (prephenate) UbiV: LW136_15165.
Step 9: 3-Demethylubiquinol <=> Ubiquinol. Reaction R12657 (ubiG), as in step 9 of module M00117.

PreQ1 biosynthesis, GTP => 7-Aminomethyl-7-deazaguanine (module M00988, complete in this genome):
Step 1: GTP <=> Formamidopyrimidine nucleoside triphosphate. Reaction R00428 (folE), as in step 1 of module M00126.
Step 2: Formamidopyrimidine nucleoside triphosphate <=> 2,5-Diaminopyrimidine nucleoside triphosphate. Reaction R05046 (folE), as in step 2 of module M00126.
Step 3: 2,5-Diaminopyrimidine nucleoside triphosphate <=> 2,5-Diamino-6-(5'-triphosphoryl-3',4'-trihydroxy-2'-oxopentyl)-amino-4-oxopyrimidine. Reaction R05048 (folE), as in step 3 of module M00126.
Step 4: 2,5-Diamino-6-(5'-triphosphoryl-3',4'-trihydroxy-2'-oxopentyl)-amino-4-oxopyrimidine <=> 7,8-Dihydroneopterin 3'-triphosphate. Reaction R04639 (folE), as in step 4 of module M00126.
Step 5: 7,8-Dihydroneopterin 3'-triphosphate <=> 6-Carboxy-5,6,7,8-tetrahydropterin. 7,8-Dihydroneopterin 3'-triphosphate + H2O <=> 6-Carboxy-5,6,7,8-tetrahydropterin + Acetaldehyde + Triphosphate (R09959, EC 4.1.2.50). Catalysed by 6-pyruvoyltetrahydropterin/6-carboxytetrahydropterin synthase: queD (LW136_12930).
Step 6: 6-Carboxy-5,6,7,8-tetrahydropterin <=> 7-Carboxy-7-carbaguanine. 6-Carboxy-5,6,7,8-tetrahydropterin <=> 7-Carboxy-7-carbaguanine + Ammonia (R10002, EC 4.3.99.3). Catalysed by 7-carboxy-7-deazaguanine synthase: queE (LW136_15660).
Step 7: 7-Carboxy-7-carbaguanine <=> 7-Cyano-7-carbaguanine. 2 ATP + Ammonia + 7-Carboxy-7-carbaguanine <=> 2 AMP + 2 Diphosphate + 7-Cyano-7-carbaguanine (R09978, EC 6.3.4.20). Catalysed by 7-cyano-7-deazaguanine synthase: queC (LW136_15655).
Step 8: 7-Cyano-7-carbaguanine <=> 7-Aminomethyl-7-carbaguanine. 7-Aminomethyl-7-carbaguanine + 2 NADP+ <=> 7-Cyano-7-carbaguanine + 2 NADPH + 2 H+ (R07605, EC 1.7.1.13). Catalysed by 7-cyano-7-deazaguanine reductase: queF (LW136_09470).

Methylcitrate cycle (module M00982, complete in this genome):
Step 1: Oxaloacetate + Propanoyl-CoA <=> 2-Methylcitrate. 2-Methylcitrate + CoA <=> Propanoyl-CoA + Oxaloacetate + H2O (R00931, EC 2.3.3.5). Catalysed by 2-methylcitrate synthase: prpC.
Step 2: 2-Methylcitrate <=> 2-Methyl-trans-aconitate. 2-Methylcitrate <=> 2-Methyl-trans-aconitate + H2O (R11263, EC 4.2.1.117). Catalysed by 2-methylcitrate dehydratase (2-methyl-trans-aconitate forming): acnD (LW136_11400).
Step 3: 2-Methyl-trans-aconitate <=> (Z)-But-2-ene-1,2,3-tricarboxylate (R11264, EC 5.3.3.-). Catalysed by 2-methylaconitate isomerase: prpF (LW136_11405).
Step 4: (Z)-But-2-ene-1,2,3-tricarboxylate <=> (2S,3R)-3-Hydroxybutane-1,2,3-tricarboxylate. (2S,3R)-3-Hydroxybutane-1,2,3-tricarboxylate <=> (Z)-But-2-ene-1,2,3-tricarboxylate + H2O (R04425, EC 4.2.1.99). Catalysed by aconitate hydratase 2 / 2-methylisocitrate dehydratase: acnB; aconitate hydratase A / 2-methylisocitrate dehydratase: acnA.
Step 5: (2S,3R)-3-Hydroxybutane-1,2,3-tricarboxylate <=> Succinate. (2S,3R)-3-Hydroxybutane-1,2,3-tricarboxylate <=> Pyruvate + Succinate (R00409, EC 4.1.3.30). Catalysed by isocitrate/methylisocitrate lyase: LW136_12910; methylisocitrate lyase: prpB (LW136_11390).
Step 6: Succinate <=> Fumarate. Reaction R02164 (sdhA, LW136_10550, sdhC, sdhD), as in step 8 of module M00009.
Step 7: Fumarate <=> (S)-Malate. Reaction R01082 (LW136_16545, LW136_09605), as in step 9 of module M00009.
Step 8: (S)-Malate <=> Oxaloacetate. Reaction R00361 (mqo), as in step 10 of module M00009.

Shikimate pathway, phosphoenolpyruvate + erythrose-4P => chorismate (module M00022, complete in this genome):
Step 1: Phosphoenolpyruvate + D-Erythrose 4-phosphate <=> 2-Dehydro-3-deoxy-D-arabino-heptonate 7-phosphate. Phosphoenolpyruvate + D-Erythrose 4-phosphate + H2O <=> 2-Dehydro-3-deoxy-D-arabino-heptonate 7-phosphate + Orthophosphate (R01826, EC 2.5.1.54). Catalysed by 3-deoxy-7-phosphoheptulonate synthase: LW136_07585, LW136_11340, LW136_14180.
Step 2: 2-Dehydro-3-deoxy-D-arabino-heptonate 7-phosphate <=> 3-Dehydroquinate. 2-Dehydro-3-deoxy-D-arabino-heptonate 7-phosphate <=> 3-Dehydroquinate + Orthophosphate (R03083, EC 4.2.3.4). Catalysed by 3-dehydroquinate synthase: aroB (LW136_19440).
Step 3: 3-Dehydroquinate <=> 3-Dehydroshikimate. 3-Dehydroquinate <=> 3-Dehydroshikimate + H2O (R03084, EC 4.2.1.10). Catalysed by 3-dehydroquinate dehydratase II: aroQ (LW136_04885).
Step 4: 3-Dehydroshikimate <=> Shikimate. Shikimate + NADP+ <=> 3-Dehydroshikimate + NADPH + H+ (R02413, EC 1.1.1.25). Catalysed by shikimate dehydrogenase: aroE (LW136_00140).
Step 5: Shikimate <=> Shikimate 3-phosphate. ATP + Shikimate <=> ADP + Shikimate 3-phosphate (R02412, EC 2.7.1.71). Catalysed by shikimate kinase: aroK (LW136_19445).
Step 6: Shikimate 3-phosphate <=> 5-O-(1-Carboxyvinyl)-3-phosphoshikimate. Phosphoenolpyruvate + Shikimate 3-phosphate <=> Orthophosphate + 5-O-(1-Carboxyvinyl)-3-phosphoshikimate (R03460, EC 2.5.1.19). Catalysed by cyclohexadieny/prephenate dehydrogenase / 3-phosphoshikimate 1-carboxyvinyltransferase: LW136_13050.
Step 7: 5-O-(1-Carboxyvinyl)-3-phosphoshikimate <=> Chorismate. 5-O-(1-Carboxyvinyl)-3-phosphoshikimate <=> Chorismate + Orthophosphate (R01714, EC 4.2.3.5). Catalysed by chorismate synthase: aroC (LW136_13675).

Pyridoxal phosphate biosynthesis, erythrose-4P => pyridoxal-P (module M00124, complete in this genome):
Step 1: D-Erythrose 4-phosphate <=> 4-Phospho-D-erythronate. D-Erythrose 4-phosphate + NAD+ + H2O <=> 4-Phospho-D-erythronate + NADH + H+ (R01825, EC 1.2.1.72). Catalysed by D-erythrose 4-phosphate dehydrogenase: epd (LW136_01680).
Step 2: 4-Phospho-D-erythronate <=> 2-Oxo-3-hydroxy-4-phosphobutanoate. 4-Phospho-D-erythronate + NAD+ <=> 2-Oxo-3-hydroxy-4-phosphobutanoate + NADH + H+ (R04210, EC 1.1.1.290). Catalysed by erythronate-4-phosphate dehydrogenase: pdxB (LW136_10285).
Step 3: 2-Oxo-3-hydroxy-4-phosphobutanoate <=> O-Phospho-4-hydroxy-L-threonine. O-Phospho-4-hydroxy-L-threonine + 2-Oxoglutarate <=> 2-Oxo-3-hydroxy-4-phosphobutanoate + L-Glutamate (R05085, EC 2.6.1.52). Catalysed by phosphoserine aminotransferase: serC (LW136_11685), serC (LW136_13065).
Step 4: O-Phospho-4-hydroxy-L-threonine <=> 2-Amino-3-oxo-4-phosphonooxybutyrate. O-Phospho-4-hydroxy-L-threonine + NAD+ <=> 2-Amino-3-oxo-4-phosphonooxybutyrate + NADH + H+ (R05681, EC 1.1.1.262). Catalysed by 4-hydroxythreonine-4-phosphate dehydrogenase: pdxA (LW136_19095).
Step 5: 2-Amino-3-oxo-4-phosphonooxybutyrate <=> 3-Amino-2-oxopropyl phosphate. 2-Amino-3-oxo-4-phosphonooxybutyrate <=> 3-Amino-2-oxopropyl phosphate + CO2 (R07406, EC 1.1.1.262). Catalysed by 4-hydroxythreonine-4-phosphate dehydrogenase: pdxA.
Step 6: 3-Amino-2-oxopropyl phosphate <=> Pyridoxine phosphate. 3-Amino-2-oxopropyl phosphate + 1-Deoxy-D-xylulose 5-phosphate <=> Pyridoxine phosphate + Orthophosphate + 2 H2O (R05838, EC 2.6.99.2). Catalysed by pyridoxine 5-phosphate synthase: pdxJ (LW136_06985).
Step 7: Pyridoxine phosphate <=> Pyridoxal phosphate. Pyridoxine phosphate + Oxygen <=> Hydrogen peroxide + Pyridoxal phosphate (R00278, EC 1.4.3.5). Catalysed by pyridoxamine 5'-phosphate oxidase: pdxH (LW136_08545).

UDP-MurNAc biosynthesis, Fru-6P => UDP-MurNAc (module M00995, complete in this genome):
Step 1: D-Fructose 6-phosphate <=> D-Glucosamine 6-phosphate. L-Glutamine + D-Fructose 6-phosphate <=> L-Glutamate + D-Glucosamine 6-phosphate (R00768, EC 2.6.1.16). Catalysed by glutamine---fructose-6-phosphate transaminase (isomerizing): glmS (LW136_22640).
Step 2: D-Glucosamine 6-phosphate <=> alpha-D-Glucosamine 1-phosphate. alpha-D-Glucosamine 1-phosphate <=> D-Glucosamine 6-phosphate (R02060, EC 5.4.2.10). Catalysed by phosphoglucosamine mutase: glmM (LW136_04665).
Step 3: alpha-D-Glucosamine 1-phosphate <=> N-Acetyl-alpha-D-glucosamine 1-phosphate. Acetyl-CoA + alpha-D-Glucosamine 1-phosphate <=> CoA + N-Acetyl-alpha-D-glucosamine 1-phosphate (R05332, EC 2.3.1.157). Catalysed by bifunctional UDP-N-acetylglucosamine pyrophosphorylase / glucosamine-1-phosphate N-acetyltransferase: glmU (LW136_22650).
Step 4: N-Acetyl-alpha-D-glucosamine 1-phosphate <=> UDP-N-acetyl-alpha-D-glucosamine. UTP + N-Acetyl-alpha-D-glucosamine 1-phosphate <=> Diphosphate + UDP-N-acetyl-alpha-D-glucosamine (R00416, EC 2.7.7.23). Catalysed by bifunctional UDP-N-acetylglucosamine pyrophosphorylase / glucosamine-1-phosphate N-acetyltransferase: glmU.
Step 5: UDP-N-acetyl-alpha-D-glucosamine <=> UDP-N-acetyl-3-(1-carboxyvinyl)-D-glucosamine. Phosphoenolpyruvate + UDP-N-acetyl-alpha-D-glucosamine <=> UDP-N-acetyl-3-(1-carboxyvinyl)-D-glucosamine + Orthophosphate (R00660, EC 2.5.1.7). Catalysed by UDP-N-acetylglucosamine 1-carboxyvinyltransferase: murA (LW136_17060).
Step 6: UDP-N-acetyl-3-(1-carboxyvinyl)-D-glucosamine <=> UDP-N-acetylmuramate. UDP-N-acetylmuramate + NAD+ <=> UDP-N-acetyl-3-(1-carboxyvinyl)-D-glucosamine + NADH + H+ (R03191, EC 1.3.1.98). Catalysed by UDP-N-acetylmuramate dehydrogenase: murB (LW136_14915). Alternatively: UDP-N-acetylmuramate + NADP+ <=> UDP-N-acetyl-3-(1-carboxyvinyl)-D-glucosamine + NADPH + H+ (R03192, EC 1.3.1.98). Catalysed by UDP-N-acetylmuramate dehydrogenase: murB.

Tryptophan biosynthesis, chorismate => tryptophan (module M00023, complete in this genome):
Step 1: Chorismate <=> Anthranilate. Chorismate + Ammonia <=> Anthranilate + Pyruvate + H2O (R00985, EC 4.1.3.27). Catalysed by anthranilate synthase component I: trpE (LW136_19000); anthranilate synthase component II: LW136_18995. Alternatively: Chorismate + L-Glutamine <=> Anthranilate + Pyruvate + L-Glutamate (R00986, EC 4.1.3.27). Catalysed by anthranilate synthase component I: trpE; anthranilate synthase component II: LW136_18995.
Step 2: Anthranilate <=> N-(5-Phospho-D-ribosyl)anthranilate. N-(5-Phospho-D-ribosyl)anthranilate + Diphosphate <=> Anthranilate + 5-Phospho-alpha-D-ribose 1-diphosphate (R01073, EC 2.4.2.18). Catalysed by anthranilate phosphoribosyltransferase: trpD (LW136_18990).
Step 3: N-(5-Phospho-D-ribosyl)anthranilate <=> 1-(2-Carboxyphenylamino)-1-deoxy-D-ribulose 5-phosphate (R03509, EC 5.3.1.24). Catalysed by phosphoribosylanthranilate isomerase: LW136_10135.
Step 4: 1-(2-Carboxyphenylamino)-1-deoxy-D-ribulose 5-phosphate <=> Indoleglycerol phosphate. 1-(2-Carboxyphenylamino)-1-deoxy-D-ribulose 5-phosphate <=> Indoleglycerol phosphate + CO2 + H2O (R03508, EC 4.1.1.48). Catalysed by indole-3-glycerol phosphate synthase: trpC (LW136_18985).
Step 5: Indoleglycerol phosphate <=> L-Tryptophan. L-Serine + Indoleglycerol phosphate <=> L-Tryptophan + D-Glyceraldehyde 3-phosphate + H2O (R02722, EC 4.2.1.20). Catalysed by tryptophan synthase alpha chain: trpA (LW136_00315); tryptophan synthase beta chain: trpB (LW136_00320), trpB (LW136_09935).

Ornithine biosynthesis, glutamate => ornithine (module M00028, complete in this genome):
Step 1: L-Glutamate <=> N-Acetyl-L-glutamate. Acetyl-CoA + L-Glutamate <=> CoA + N-Acetyl-L-glutamate (R00259, EC 2.3.1.1). Catalysed by glutamate N-acetyltransferase / amino-acid N-acetyltransferase: argJ (LW136_05400); amino-acid N-acetyltransferase: argA (LW136_20840).
Step 2: N-Acetyl-L-glutamate <=> N-Acetyl-L-glutamate 5-phosphate. ATP + N-Acetyl-L-glutamate <=> ADP + N-Acetyl-L-glutamate 5-phosphate (R02649, EC 2.7.2.8). Catalysed by acetylglutamate kinase: argB (LW136_19905).
Step 3: N-Acetyl-L-glutamate 5-phosphate <=> N-Acetyl-L-glutamate 5-semialdehyde. N-Acetyl-L-glutamate 5-semialdehyde + Orthophosphate + NADP+ <=> N-Acetyl-L-glutamate 5-phosphate + NADPH + H+ (R03443, EC 1.2.1.38). Catalysed by N-acetyl-gamma-glutamyl-phosphate reductase: argC (LW136_18940).
Step 4: N-Acetyl-L-glutamate 5-semialdehyde <=> N-Acetylornithine. N-Acetylornithine + 2-Oxoglutarate <=> N-Acetyl-L-glutamate 5-semialdehyde + L-Glutamate (R02283, EC 2.6.1.11). Catalysed by acetylornithine/N-succinyldiaminopimelate aminotransferase: LW136_21180.
Step 5: N-Acetylornithine <=> L-Ornithine. N-Acetylornithine + H2O <=> Acetate + L-Ornithine (R00669, EC 3.5.1.16). Catalysed by acetylornithine deacetylase: argE (LW136_20845). Alternatively: N-Acetylornithine + L-Glutamate <=> L-Ornithine + N-Acetyl-L-glutamate (R02282, EC 2.3.1.35). Catalysed by glutamate N-acetyltransferase / amino-acid N-acetyltransferase: argJ.

Threonine biosynthesis, aspartate => homoserine => threonine (module M00018, complete in this genome):
Step 1: L-Aspartate <=> 4-Phospho-L-aspartate. Reaction R00480 (LW136_07790, LW136_21420), as in step 1 of module M00016.
Step 2: 4-Phospho-L-aspartate <=> L-Aspartate 4-semialdehyde. Reaction R02291 (asd), as in step 2 of module M00016.
Step 3: L-Aspartate 4-semialdehyde <=> L-Homoserine. L-Homoserine + NAD+ <=> L-Aspartate 4-semialdehyde + NADH + H+ (R01773, EC 1.1.1.3). Catalysed by homoserine dehydrogenase: LW136_16290. Alternatively: L-Homoserine + NADP+ <=> L-Aspartate 4-semialdehyde + NADPH + H+ (R01775, EC 1.1.1.3). Catalysed by homoserine dehydrogenase: LW136_16290.
Step 4: L-Homoserine <=> O-Phospho-L-homoserine. ATP + L-Homoserine <=> ADP + O-Phospho-L-homoserine (R01771, EC 2.7.1.39). Catalysed by phosphoserine / homoserine phosphotransferase: thrH (LW136_11360); homoserine kinase type II: LW136_21780.
Step 5: O-Phospho-L-homoserine <=> L-Threonine. O-Phospho-L-homoserine + H2O <=> L-Threonine + Orthophosphate (R01466, EC 4.2.3.1). Catalysed by threonine synthase: thrC (LW136_16285).

Lycopene biosynthesis, geranylgeranyl-PP => lycopene (module M00097, complete in this genome):
Step 1: Geranylgeranyl diphosphate <=> Prephytoene diphosphate. 2 Geranylgeranyl diphosphate <=> Diphosphate + Prephytoene diphosphate (R02065, EC 2.5.1.32). Catalysed by 15-cis-phytoene synthase: LW136_02070.
Step 2: Prephytoene diphosphate <=> 15-cis-Phytoene. Prephytoene diphosphate <=> Diphosphate + 15-cis-Phytoene (R04218, EC 2.5.1.32). Catalysed by 15-cis-phytoene synthase: LW136_02070.
Step 3: 15-cis-Phytoene <=> 15,9'-dicis-Phytofluene. Reaction R09653. No gene is listed for this step.
Step 4: 15,9'-dicis-Phytofluene <=> 9,15,9'-tricis-zeta-Carotene. Reaction R09654. No gene is listed for this step.
Step 5: 9,15,9'-tricis-zeta-Carotene <=> 9,9'-dicis-zeta-Carotene. Reaction R09655. No gene is listed for this step.
Step 6: 9,9'-dicis-zeta-Carotene <=> 7,9,9'-tricis-Neurosporene. Reaction R09656. No gene is listed for this step.
Step 7: 7,9,9'-tricis-Neurosporene <=> 7,9,7',9'-tetracis-Lycopene. Reaction R09658. No gene is listed for this step.
Step 8: 7,9,7',9'-tetracis-Lycopene <=> Lycopene. Reaction R07512. No gene is listed for this step.
Step 9: From the product of step 2: 15-cis-Phytoene <=> all-trans-Phytofluene. 15-cis-Phytoene + Acceptor <=> all-trans-Phytofluene + Reduced acceptor (R09692, EC 1.3.99.28, 1.3.99.29, 1.3.99.31). Catalysed by phytoene desaturase: LW136_02065.
Step 10: all-trans-Phytofluene <=> all-trans-zeta-Carotene. all-trans-Phytofluene + Acceptor <=> all-trans-zeta-Carotene + Reduced acceptor (R04787, EC 1.3.99.28, 1.3.99.29, 1.3.99.31). Catalysed by phytoene desaturase: LW136_02065.
Step 11: all-trans-zeta-Carotene <=> all-trans-Neurosporene. all-trans-zeta-Carotene + Reduced acceptor + Oxygen <=> all-trans-Neurosporene + 2 H2O + Acceptor (R04798, EC 1.3.99.26, 1.3.99.28, 1.3.99.31). Catalysed by phytoene desaturase: LW136_02065.
Step 12: all-trans-Neurosporene <=> Lycopene. all-trans-Neurosporene + Reduced acceptor + Oxygen <=> Lycopene + Acceptor + 2 H2O (R04800, EC 1.3.99.26, 1.3.99.31). Catalysed by phytoene desaturase: LW136_02065.

Denitrification, nitrate => nitrogen (module M00529, complete in this genome):
Step 1: Nitrate <=> Nitrite. Nitrite + Acceptor + H2O <=> Nitrate + Reduced acceptor (R00798, EC 1.7.99.-). Catalysed by nitrate reductase / nitrite oxidoreductase, alpha subunit: LW136_18195; nitrate reductase / nitrite oxidoreductase, beta subunit: narH (LW136_18190); assimilatory nitrate reductase catalytic subunit: LW136_13555; nitrate reductase gamma subunit: narI (LW136_18180); nitrate reductase (cytochrome): napA (LW136_07540); nitrate reductase (cytochrome), electron transfer subunit: LW136_07535.
- Alternative to step 1: Nitrate <=> Nitrite. 2 Ferrocytochrome + Nitrate <=> 2 Ferricytochrome + Nitrite + H2O (R03071, EC 1.9.6.1). Catalysed by nitrate reductase (cytochrome): napA.
Step 2: Nitrite <=> Nitric oxide. Nitric oxide + H2O + Ferricytochrome c <=> Nitrite + Ferrocytochrome c + H+ (R00783, EC 1.7.2.1). Catalysed by nitrite reductase (NO-forming): nirK (LW136_11625). Alternatively: Nitric oxide + H2O + Oxidized azurin <=> Nitrite + Reduced azurin + H+ (R00785, EC 1.7.2.1). Catalysed by nitrite reductase (NO-forming): nirK.
Step 3: Nitric oxide <=> Nitrous oxide. 2 Nitric oxide + 2 Ferrocytochrome c + 2 H+ <=> Nitrous oxide + 2 Ferricytochrome c + H2O (R00294, EC 1.7.2.5). Catalysed by nitric oxide reductase subunit C: LW136_03700, LW136_11630; nitric oxide reductase subunit B: LW136_03705, LW136_11635.
Step 4: Nitrous oxide <=> Nitrogen. Nitrogen + 2 Ferricytochrome c + H2O <=> Nitrous oxide + 2 Ferrocytochrome c + 2 H+ (R02804, EC 1.7.2.4). Catalysed by nitrous-oxide reductase: LW136_03560.

Pyrimidine deoxyribonucleotide biosynthesis, UDP => dTTP (module M00938, complete in this genome):
Step 1: UDP <=> dUDP. Reaction R02018 (LW136_09150, LW136_21815, LW136_09145), as in step 7 of module M00053.
Step 2: dUDP <=> dUTP. Reaction R02331 (ndk), as in step 8 of module M00053.
Step 3: dUTP <=> dUMP. dUTP + H2O <=> dUMP + Diphosphate (R02100, EC 3.6.1.23). Catalysed by dUTP diphosphatase: dut (LW136_19895).
Step 4: dUMP <=> dTMP. dUMP + 5,10-Methylenetetrahydrofolate <=> Dihydrofolate + dTMP (R02101, EC 2.1.1.45). Catalysed by thymidylate synthase: LW136_20175.
Step 5: dTMP <=> dTDP. ATP + dTMP <=> ADP + dTDP (R02094, EC 2.7.4.9). Catalysed by dTMP kinase: tmk (LW136_14710).
Step 6: dTDP <=> dTTP. ATP + dTDP <=> ADP + dTTP (R02093, EC 2.7.4.6). Catalysed by nucleoside-diphosphate kinase: ndk.

Adenine ribonucleotide degradation, AMP => Urate (module M00958, complete in this genome):
Step 1: AMP <=> IMP. Reaction R00181. No gene is listed for this step.
Step 2: IMP <=> Inosine. IMP + H2O <=> Inosine + Orthophosphate (R01126, EC 3.1.3.5, 3.1.3.-). Catalysed by 5'/3'-nucleotidase: surE (LW136_08760); GMP/IMP 5'-nucleotidase: yrfG (LW136_20660).
Step 3: From the substrate of step 1: AMP <=> Adenosine. AMP + H2O <=> Adenosine + Orthophosphate (R00183, EC 3.1.3.5). Catalysed by 5'/3'-nucleotidase: surE.
Step 4: Adenosine <=> Inosine. Adenosine + H2O <=> Inosine + Ammonia (R01560, EC 3.5.4.4). Catalysed by purine-nucleoside/S-methyl-5'-thioadenosine phosphorylase / adenosine deaminase: pgeF.
Step 5: Inosine <=> Hypoxanthine. Inosine + Orthophosphate <=> Hypoxanthine + alpha-D-Ribose 1-phosphate (R01863, EC 2.4.2.1). Catalysed by purine-nucleoside/S-methyl-5'-thioadenosine phosphorylase / adenosine deaminase: pgeF; purine/pyrimidine-nucleoside phosphorylase: LW136_10515.
Step 6: Hypoxanthine <=> Xanthine. Hypoxanthine + NAD+ + H2O <=> Xanthine + NADH + H+ (R01768, EC 1.17.1.4). Catalysed by xanthine dehydrogenase YagR molybdenum-binding subunit: LW136_17985; xanthine dehydrogenase YagS FAD-binding subunit: LW136_17990; xanthine dehydrogenase small subunit: xdhA (LW136_05795); xanthine dehydrogenase large subunit: xdhB (LW136_05790); xanthine dehydrogenase YagT iron-sulfur-binding subunit: LW136_17995.
Step 7: Xanthine <=> Urate. Xanthine + NAD+ + H2O <=> Urate + NADH + H+ (R02103, EC 1.17.1.4). Catalysed by xanthine dehydrogenase YagR molybdenum-binding subunit: LW136_17985; xanthine dehydrogenase YagS FAD-binding subunit: LW136_17990; xanthine dehydrogenase small subunit: xdhA; xanthine dehydrogenase large subunit: xdhB; xanthine dehydrogenase YagT iron-sulfur-binding subunit: LW136_17995.

Guanine ribonucleotide biosynthesis, IMP => GDP,GTP (module M00050, complete in this genome):
Step 1: IMP <=> Xanthosine 5'-phosphate. IMP + NAD+ + H2O <=> Xanthosine 5'-phosphate + NADH + H+ (R01130, EC 1.1.1.205). Catalysed by IMP dehydrogenase: guaB (LW136_06150).
Step 2: Xanthosine 5'-phosphate <=> GMP. ATP + Xanthosine 5'-phosphate + Ammonia <=> AMP + Diphosphate + GMP (R01230, EC 6.3.5.2). Catalysed by GMP synthase (glutamine-hydrolysing): guaA (LW136_06155), LW136_21205. Alternatively: ATP + Xanthosine 5'-phosphate + L-Glutamine + H2O <=> AMP + Diphosphate + GMP + L-Glutamate (R01231, EC 6.3.5.2). Catalysed by GMP synthase (glutamine-hydrolysing): guaA, LW136_21205.
Step 3: GMP <=> GDP. ATP + GMP <=> ADP + GDP (R00332, EC 2.7.4.8). Catalysed by guanylate kinase: gmk (LW136_19945).
Step 4: GDP <=> GTP. ATP + GDP <=> ADP + GTP (R00330, EC 2.7.4.6). Catalysed by nucleoside-diphosphate kinase: ndk.

Pyrimidine ribonucleotide biosynthesis, UMP => UDP/UTP,CDP/CTP (module M00052, complete in this genome):
Step 1: UMP <=> UDP. ATP + UMP <=> ADP + UDP (R00158, EC 2.7.4.22). Catalysed by uridylate kinase: pyrH (LW136_08610).
Step 2: UDP <=> UTP. ATP + UDP <=> ADP + UTP (R00156, EC 2.7.4.6). Catalysed by nucleoside-diphosphate kinase: ndk.
Step 3: UTP <=> CTP. ATP + UTP + Ammonia <=> ADP + Orthophosphate + CTP (R00571, EC 6.3.4.2). Catalysed by CTP synthase: LW136_08690. Alternatively: ATP + UTP + L-Glutamine + H2O <=> ADP + Orthophosphate + CTP + L-Glutamate (R00573, EC 6.3.4.2). Catalysed by CTP synthase: LW136_08690.
Step 4: CTP <=> CDP. ATP + CDP <=> ADP + CTP (R00570, EC 2.7.4.6). Catalysed by nucleoside-diphosphate kinase: ndk.

Ectoine biosynthesis, aspartate => ectoine (module M00033, complete in this genome):
Step 1: L-Aspartate <=> 4-Phospho-L-aspartate. Reaction R00480 (LW136_07790, LW136_21420), as in step 1 of module M00016.
Step 2: 4-Phospho-L-aspartate <=> L-Aspartate 4-semialdehyde. Reaction R02291 (asd), as in step 2 of module M00016.
Step 3: L-Aspartate 4-semialdehyde <=> L-2,4-Diaminobutanoate. L-Glutamate + L-Aspartate 4-semialdehyde <=> 2-Oxoglutarate + L-2,4-Diaminobutanoate (R06977, EC 2.6.1.76). Catalysed by diaminobutyrate-2-oxoglutarate transaminase: ectB (LW136_21405).
Step 4: L-2,4-Diaminobutanoate <=> N(gamma)-Acetyldiaminobutyrate. L-2,4-Diaminobutanoate + Acetyl-CoA <=> N(gamma)-Acetyldiaminobutyrate + CoA (R06978, EC 2.3.1.178). Catalysed by L-2,4-diaminobutyric acid acetyltransferase: ectA (LW136_21400).
Step 5: N(gamma)-Acetyldiaminobutyrate <=> Ectoine. N(gamma)-Acetyldiaminobutyrate <=> H2O + Ectoine (R06979, EC 4.2.1.108). Catalysed by L-ectoine synthase: LW136_21410.

Tyrosine degradation, tyrosine => homogentisate (module M00044, complete in this genome):
Step 1: L-Tyrosine <=> 3-(4-Hydroxyphenyl)pyruvate. L-Tyrosine + 2-Oxoglutarate <=> 3-(4-Hydroxyphenyl)pyruvate + L-Glutamate (R00734, EC 2.6.1.1, 2.6.1.57, 2.6.1.9). Catalysed by aspartate aminotransferase: LW136_03495; histidinol-phosphate aminotransferase: hisC; aromatic-amino-acid transaminase: LW136_06195.
Step 2: 3-(4-Hydroxyphenyl)pyruvate <=> Homogentisate. 3-(4-Hydroxyphenyl)pyruvate + Oxygen <=> Homogentisate + CO2 (R02521, EC 1.13.11.27). Catalysed by 4-hydroxyphenylpyruvate dioxygenase: hppD (LW136_18335).
Step 3: Homogentisate <=> 4-Maleylacetoacetate. Homogentisate + Oxygen <=> 4-Maleylacetoacetate (R02519, EC 1.13.11.5). Catalysed by homogentisate 1,2-dioxygenase: LW136_18330.
Step 4: 4-Maleylacetoacetate <=> 4-Fumarylacetoacetate (R03181, EC 5.2.1.2). Catalysed by maleylacetoacetate isomerase: maiA (LW136_18320).
Step 5: 4-Fumarylacetoacetate <=> Acetoacetate + Fumarate. Acetoacetate + Fumarate <=> 4-Fumarylacetoacetate + H2O (R01364, EC 3.7.1.2). Catalysed by fumarylacetoacetate (FAA) hydrolase: LW136_18325.

NAD biosynthesis, aspartate => quinolinate => NAD (module M00115, complete in this genome):
Step 1: L-Aspartate <=> Iminoaspartate. L-Aspartate + Oxygen <=> Iminoaspartate + Hydrogen peroxide (R00481, EC 1.4.3.16). Catalysed by L-aspartate oxidase: nadB (LW136_06925).
Step 2: Iminoaspartate <=> Quinolinate. Quinolinate + 2 H2O + Orthophosphate <=> Iminoaspartate + Glycerone phosphate (R04292, EC 2.5.1.72). Catalysed by quinolinate synthase: nadA (LW136_15640).
Step 3: Quinolinate <=> Nicotinate D-ribonucleotide. Nicotinate D-ribonucleotide + Diphosphate + CO2 <=> Quinolinate + 5-Phospho-alpha-D-ribose 1-diphosphate (R03348, EC 2.4.2.19). Catalysed by nicotinate-nucleotide pyrophosphorylase (carboxylating): nadC (LW136_03145).
Step 4: Nicotinate D-ribonucleotide <=> Deamino-NAD+. ATP + Nicotinate D-ribonucleotide <=> Diphosphate + Deamino-NAD+ (R03005, EC 2.7.7.18). Catalysed by nicotinate-nucleotide adenylyltransferase: nadD (LW136_02465).
Step 5: Deamino-NAD+ <=> NAD+. ATP + Deamino-NAD+ + Ammonia <=> AMP + Diphosphate + NAD+ (R00189, EC 6.3.1.5). Catalysed by NAD+ synthase: nadE (LW136_10345).

Pantothenate biosynthesis, valine/L-aspartate => pantothenate (module M00119, complete in this genome):
Step 1: L-Valine <=> 3-Methyl-2-oxobutanoic acid. Reaction R01214 (ilvE), as in step 5 of module M00019.
Step 2: 3-Methyl-2-oxobutanoic acid <=> 2-Dehydropantoate. 5,10-Methylenetetrahydrofolate + 3-Methyl-2-oxobutanoic acid + H2O <=> Tetrahydrofolate + 2-Dehydropantoate (R01226, EC 2.1.2.11). Catalysed by 3-methyl-2-oxobutanoate hydroxymethyltransferase: panB (LW136_04770).
Step 3: 2-Dehydropantoate <=> (R)-Pantoate. (R)-Pantoate + NADP+ <=> 2-Dehydropantoate + NADPH + H+ (R02472, EC 1.1.1.169). Catalysed by 2-dehydropantoate 2-reductase: LW136_05450, LW136_11345.
Step 4: New starting compound: L-Aspartate <=> beta-Alanine. L-Aspartate <=> beta-Alanine + CO2 (R00489, EC 4.1.1.11). Catalysed by aspartate 1-decarboxylase: LW136_04760.
Step 5: (R)-Pantoate + beta-Alanine <=> Pantothenate. ATP + (R)-Pantoate + beta-Alanine <=> AMP + Diphosphate + Pantothenate (R02473, EC 6.3.2.1). Catalysed by pantoate--beta-alanine ligase: panC (LW136_04765).

Pentose phosphate pathway, non-oxidative phase, fructose-6P => ribose-5P (module M00007, complete in this genome):
Step 1: D-Fructose 6-phosphate + D-Glyceraldehyde 3-phosphate <=> D-Erythrose 4-phosphate + D-Xylulose 5-phosphate (R01067, EC 2.2.1.1). Catalysed by transketolase: tkt (LW136_01675).
Step 2: D-Erythrose 4-phosphate + D-Fructose 6-phosphate <=> Sedoheptulose 7-phosphate + D-Glyceraldehyde 3-phosphate. Sedoheptulose 7-phosphate + D-Glyceraldehyde 3-phosphate <=> D-Erythrose 4-phosphate + D-Fructose 6-phosphate (R08575, EC 2.2.1.2). Catalysed by transaldolase: tal (LW136_09500).
Step 3: Sedoheptulose 7-phosphate + D-Glyceraldehyde 3-phosphate <=> D-Ribose 5-phosphate + D-Xylulose 5-phosphate (R01641, EC 2.2.1.1). Catalysed by transketolase: tkt.
Step 4: D-Xylulose 5-phosphate <=> D-Ribulose 5-phosphate. D-Ribulose 5-phosphate <=> D-Xylulose 5-phosphate (R01529, EC 5.1.3.1). Catalysed by ribulose-phosphate 3-epimerase: rpe (LW136_19010).
Step 5: D-Ribulose 5-phosphate <=> D-Ribose 5-phosphate. D-Ribose 5-phosphate <=> D-Ribulose 5-phosphate (R01056, EC 5.3.1.6). Catalysed by ribose 5-phosphate isomerase A: rpiA (LW136_20220).

Coenzyme A biosynthesis, pantothenate => CoA (module M00120, complete in this genome):
Step 1: Pantothenate <=> D-4'-Phosphopantothenate. ATP + Pantothenate <=> ADP + D-4'-Phosphopantothenate (R03018, EC 2.7.1.33). Catalysed by type III pantothenate kinase: LW136_18885.
Step 2: D-4'-Phosphopantothenate <=> (R)-4'-Phosphopantothenoyl-L-cysteine. CTP + D-4'-Phosphopantothenate + L-Cysteine <=> CMP + Diphosphate + (R)-4'-Phosphopantothenoyl-L-cysteine (R04231, EC 6.3.2.5). Catalysed by phosphopantothenoylcysteine decarboxylase / phosphopantothenate---cysteine ligase: coaBC (LW136_19890).
Step 3: (R)-4'-Phosphopantothenoyl-L-cysteine <=> Pantetheine 4'-phosphate. (R)-4'-Phosphopantothenoyl-L-cysteine <=> Pantetheine 4'-phosphate + CO2 (R03269, EC 4.1.1.36). Catalysed by phosphopantothenoylcysteine decarboxylase / phosphopantothenate---cysteine ligase: coaBC.
Step 4: Pantetheine 4'-phosphate <=> Dephospho-CoA. ATP + Pantetheine 4'-phosphate <=> Diphosphate + Dephospho-CoA (R03035, EC 2.7.7.3). Catalysed by pantetheine-phosphate adenylyltransferase: coaD (LW136_01295).
Step 5: Dephospho-CoA <=> CoA. ATP + Dephospho-CoA <=> ADP + CoA (R00130, EC 2.7.1.24). Catalysed by dephospho-CoA kinase: coaE (LW136_16990).

Biotin biosynthesis, pimeloyl-ACP/CoA => biotin (module M00123, complete in this genome):
Step 1: Pimeloyl-[acyl-carrier protein] <=> 8-Amino-7-oxononanoate. Pimeloyl-[acyl-carrier protein] + L-Alanine <=> 8-Amino-7-oxononanoate + Acyl-carrier protein + CO2 (R10124, EC 2.3.1.47). Catalysed by 8-amino-7-oxononanoate synthase: bioF (LW136_02105).
Step 2: New starting compound: Pimeloyl-CoA <=> 8-Amino-7-oxononanoate. Pimeloyl-CoA + L-Alanine <=> 8-Amino-7-oxononanoate + CoA + CO2 (R03210, EC 2.3.1.47). Catalysed by 8-amino-7-oxononanoate synthase: bioF.
Step 3: 8-Amino-7-oxononanoate <=> 7,8-Diaminononanoate. S-Adenosyl-L-methionine + 8-Amino-7-oxononanoate <=> S-Adenosyl-4-methylthio-2-oxobutanoate + 7,8-Diaminononanoate (R03231, EC 2.6.1.62). Catalysed by adenosylmethionine---8-amino-7-oxononanoate aminotransferase: LW136_01565.
Step 4: 7,8-Diaminononanoate <=> Dethiobiotin. ATP + 7,8-Diaminononanoate + CO2 <=> ADP + Orthophosphate + Dethiobiotin (R03182, EC 6.3.3.3). Catalysed by dethiobiotin synthetase: bioD (LW136_02120).
Step 5: Dethiobiotin <=> Biotin. Dethiobiotin + Sulfur donor + 2 S-Adenosyl-L-methionine + 2 e- + 2 H+ <=> Biotin + 2 L-Methionine + 2 5'-Deoxyadenosine (R01078, EC 2.8.1.6). Catalysed by biotin synthase: bioB (LW136_02100).

Molybdenum cofactor biosynthesis, GTP => molybdenum cofactor (module M00880, complete in this genome):
Step 1: GTP <=> (8S)-3',8-Cyclo-7,8-dihydroguanosine 5'-triphosphate. GTP + S-Adenosyl-L-methionine + Reduced acceptor <=> (8S)-3',8-Cyclo-7,8-dihydroguanosine 5'-triphosphate + 5'-Deoxyadenosine + L-Methionine + Acceptor (R09394, EC 4.1.99.22). Catalysed by GTP 3',8-cyclase: moaA (LW136_10470), moaA (LW136_18170).
Step 2: (8S)-3',8-Cyclo-7,8-dihydroguanosine 5'-triphosphate <=> Precursor Z. (8S)-3',8-Cyclo-7,8-dihydroguanosine 5'-triphosphate + H2O <=> Precursor Z + Diphosphate (R11372, EC 4.6.1.17). Catalysed by cyclic pyranopterin monophosphate synthase: moaC (LW136_16430).
Step 3: Precursor Z <=> Molybdopterin. Precursor Z + 2 Thiocarboxy-[sulfur-carrier protein] <=> Molybdopterin + 2 Sulfur-carrier protein (R09395, EC 2.8.1.12). Catalysed by molybdopterin synthase catalytic subunit: moaE (LW136_16420).
Step 4: Molybdopterin <=> Adenylated molybdopterin. ATP + Molybdopterin <=> Diphosphate + Adenylated molybdopterin (R09726, EC 2.7.7.75). Catalysed by molybdopterin adenylyltransferase: moaB (LW136_18165).
